SRR9206200.asm1 (Gibbons-Lab/2021_microbiome_course_data): Reactions with no subsystem
Organism: an organism or community that the file does not name
27 reactions and 21 genes.

- NADH + Phenylacetaldehyde <-> NAD+ + Phenylethyl alcohol in the cytosol. Aryl alcohol dehydrogenase, no gene assigned.
- 5-amino-1-(5-phospho-D-ribosyl)imidazole + ATP + CO2 + H2O -> 5-Carboxyamino-1-(5-phospho-D-ribosyl)imidazole + ADP + 2 H+ + Phosphate in the cytosol. Phosphoribosylaminoimidazole carboxylase, encoded by k141_9_21.
- 5-Carboxyamino-1-(5-phospho-D-ribosyl)imidazole -> 5-amino-1-(5-phospho-D-ribosyl)imidazole-4-carboxylate in the cytosol. Phosphoribosylaminoimidazole carboxymutase, encoded by k141_9_22.
- 2 H+ + NADH + Ammonia + Pyruvate -> L-Alanine + H2O + NAD+ in the cytosol. L-alanine dehydrogenase, encoded by k141_68_4.
- 0.000223 10-Formyltetrahydrofolate + 0.513689 L-Alanine + 0.000223 S-Adenosyl-L-methionine + 0.295792 L-Arginine + 0.241055 L-Asparagine + 0.241055 L-Aspartate + 54.1248 ATP + 0.005205 Calcium + 0.005205 Chloride + 0.000576 CoA + 0.0001 Co2+ + 0.133508 CTP + 0.000709 Copper + 0.09158 L-Cysteine + 0.026166 DATP + 0.027017 DCTP + 0.027017 DGTP + 0.026166 DTTP + 0.000223 FAD + 0.006715 Fe2+ + 0.007808 Iron (Fe3+) + 0.26316 L-Glutamine + 0.26316 L-Glutamate + 0.612638 Glycine + 0.215096 GTP + 48.6015 H2O + 0.094738 L-Histidine + 0.290529 L-Isoleucine + 0.195193 Potassium + 0.450531 L-Leucine + 0.343161 L-Lysine + 0.153686 L-Methionine + 0.008675 Magnesium + 0.000223 5,10-Methylenetetrahydrofolate + 0.000691 Manganese + 0.0001 Menaquinol 8 + 0.001831 NAD+ + 0.000447 NADP+ + 0.185265 L-Phenylalanine + 0.221055 L-Proline + 0.000223 Pyridoxal 5'-phosphate + 0.000223 Riboflavin C17H20N4O6 + 0.215792 L-Serine + 0.004338 Sulfate + 0.000223 5,6,7,8-Tetrahydrofolate + 0.000223 Thiamine diphosphate + 0.253687 L-Threonine + 0.056843 L-Tryptophan + 0.137896 L-Tyrosine + 0.1 Undecaprenyl-diphospho-N-acetylmuramoyl-(N-acetylglucosamine)-L-ala-D-glu-meso-2,6-diaminopimeloyl-D-ala-D-ala + 0.144104 UTP + 0.423162 L-Valine + 0.000341 Zinc -> 53.95 ADP + 53.95 H+ + 53.9457 Phosphate + 0.773903 Diphosphate in the cytosol. Biomass reaction, no gene assigned.
- L-Aspartate + H2O + O2 -> Hydrogen peroxide + H+ + Ammonia + Oxaloacetate in the cytosol. L-aspartate oxidase (deaminating; oxaloacetate), encoded by k141_24_92.
- 2 Hydrogen peroxide -> 2 H2O + O2 in the periplasm. Catalase  periplasm, encoded by k141_17_69.
- ATP + Ammonia + UTP -> ADP + CTP + H+ + Phosphate in the cytosol. CTP synthase (NH3), encoded by k141_5_67.
- N2-Formyl-N1-(5-phospho-D-ribosyl)glycinamide + 2 H+ + 5,6,7,8-Tetrahydrofolate -> N1-(5-Phospho-D-ribosyl)glycinamide + H2O + 5,10-Methenyltetrahydrofolate in the cytosol. FGFT, encoded by k141_35_37 or k141_9_16.
- Fumarate + H+ + NADH -> NAD+ + Succinate in the cytosol. Fumarate reductase NADH, encoded by k141_55_121.
- D-Galactose <-> Alpha D galactose in the cytosol. Aldose 1 epimerase, encoded by k141_17_51.
- Alpha D galactose + ATP -> ADP + Alpha-D-Galactose 1-phosphate + H+ in the cytosol. Galactokinase, encoded by k141_18_79.
- ATP + L-Glutamate + Ammonia -> ADP + L-Glutamine + Phosphate in the cytosol. Glutamine synthetase, encoded by k141_32_27.
- ATP + L-Glutamate + TRNA (Glu) -> AMP + L-Glutamyl-tRNA(Glu) + Diphosphate in the cytosol. Glutamyl tRNA synthetase, encoded by k141_17_50.
- Glyoxylate + 2 H+ + NADH + Ammonia -> Glycine + H2O + NAD+ in the cytosol. Glycine oxidoreductase (NADH), encoded by k141_68_4.
- L-Histidinol + NAD+ -> 2 H+ + L-Histidinal + NADH in the cytosol. Histidinol dehydrogenase, encoded by k141_42_29.
- H2O + L-Histidinal + NAD+ -> H+ + L-Histidine + NADH in the cytosol. Histidinal dehydrogenase, encoded by k141_42_29.
- 2-C-methyl-D-erythritol 2,4-cyclodiphosphate + 2 Reduced ferredoxin + H+ -> 2 Oxidized ferredoxin + 1-hydroxy-2-methyl-2-(E)-butenyl 4-diphosphate + H2O in the cytosol. 2C-methyl-D-erythritol 2,4 cyclodiphosphate dehydratase (FRDX), encoded by k141_44_126.
- Hydrogen peroxide + H+ + NADH -> 2 H2O + NAD+ in the cytosol. NADH peroxidase (EC 1.11.1.1), encoded by k141_44_120 and k141_44_121.
- H+ + NADH + O2 -> Hydrogen peroxide + NAD+ in the cytosol. NADH oxidase (EC 1.6.3.1, 1.6.3.3), encoded by k141_68_20.
- 2-(alpha-Hydroxyethyl)thiamine diphosphate <-> Acetaldehyde + Thiamine diphosphate in the cytosol. PDC, no gene assigned.
- 2 H+ + Pyruvate + Thiamine diphosphate -> 2-(alpha-Hydroxyethyl)thiamine diphosphate + CO2 in the cytosol. Pyruvate acetaldehydetransferase (decarboxylating), encoded by k141_26_33.
- 2-(alpha-Hydroxyethyl)thiamine diphosphate + 2-Oxobutanoate -> (S)-2-Aceto-2-hydroxybutanoate + H+ + Thiamine diphosphate in the cytosol. 2-aceto-2-hydroxybutanoate synthase, encoded by k141_26_33.
- 2-(alpha-Hydroxyethyl)thiamine diphosphate + Pyruvate -> (S)-2-Acetolactate + H+ + Thiamine diphosphate in the cytosol. Acetolactate synthase, encoded by k141_26_33.
- H2O + Phosphonate -> Hydrogen + Phosphate in the periplasm. Phosphonate hydrogenase (periplasm), encoded by k141_17_44.
- Farnesyl diphosphate + 4 Isopentenyl diphosphate -> All-trans-Heptaprenyl diphosphate + 4 Diphosphate in the cytosol. Prenyl transferase, encoded by k141_22_9.
- H2O + Urea -> CO2 + 2 Ammonia in the cytosol. Urease, no gene assigned.